The Consensus Genome-Scale Metabolic Model of Yeast (hongzhonglu/digital_cell_course): Riboflavin metabolism
Organism: Saccharomyces cerevisiae S288C
13 reactions and 13 genes.

reaction | equation | compartment | EC | gene rule | PMID
r_0038: 3,4-dihydroxy-2-butanone-4-phosphate synthase | D-ribulose 5-phosphate → 2-hydroxy-3-oxobutyl phosphate + formate + H+ | cytoplasm | 4.1.99.12 | RIB3 | 12595523
r_0967: riboflavin synthase | 2-hydroxy-3-oxobutyl phosphate + 5-amino-6-(D-ribitylamino)uracil → 6,7-dimethyl-8-(1-D-ribityl)lumazine + H+ + 2 H2O + phosphate | cytoplasm | 2.5.1.78 | RIB4 | -
r_0968: riboflavin synthase | 2 6,7-dimethyl-8-(1-D-ribityl)lumazine + H+ → 5-amino-6-(D-ribitylamino)uracil + riboflavin | cytoplasm | 2.5.1.9 | RIB5 | -
r_0965: riboflavin kinase | ATP + riboflavin → ADP + FMN + H+ | cytoplasm | 2.7.1.26 | FMN1 | -
r_0440: FMN adenylyltransferase | ATP + FMN + H+ → diphosphate + FAD | cytoplasm | 2.7.7.2 | FAD1 | -
r_4216: riboflavin-5-phosphate phosphohydrolase | FMN + H2O ⇌ phosphate + riboflavin | cytoplasm | 3.1.3.2 | DIA3 | -
r_0116: acid phosphatase (secreted) | FMN + H2O → phosphate + riboflavin | extracellular | 3.1.3.2 | PHO5 or PHO11 or PHO3 or PHO12 | 13405892
r_0525: GTP cyclohydrolase II | GTP + 3 H2O → 2,5-diamino-4-hydroxy-6-(5-phosphoribosylamino)pyrimidine + diphosphate + formate + 2 H+ | cytoplasm | 3.5.4.25 | RIB1 | -
r_0015: 2,5-diamino-6-ribosylamino-4(3H)-pyrimidinone 5'-phosphate reductase (NADPH) | 2,5-diamino-4-hydroxy-6-(5-phosphoribosylamino)pyrimidine + H+ + NADPH → 2,5-diamino-6-(5-phosphono)ribitylamino-4(3H)-pyrimidinone + NADP(+) | cytoplasm | 1.1.1.302 | RIB7 | 9068650
r_0014: 2,5-diamino-6-ribitylamino-4(3H)-pyrimidinone 5'-phosphate deaminase | 2,5-diamino-6-(5-phosphono)ribitylamino-4(3H)-pyrimidinone + H+ + H2O → 5-amino-6-(5-phosphoribitylamino)uracil + ammonium | cytoplasm | 3.5.4.26, 5.4.99.28 | RIB2 | 9068650
r_2030: pyrimidine phosphatase | 5-amino-6-(5-phosphoribitylamino)uracil + H2O → 5-amino-6-(D-ribitylamino)uracil + phosphate | cytoplasm | - | - | -
r_0966: riboflavin kinase | ATP + riboflavin → ADP + FMN + H+ | mitochondrion | 2.7.1.26 | FMN1 | -
r_1790: FMN adenylyltransferase | ATP + FMN + H+ → diphosphate + FAD | mitochondrion | - | FAD1 | -